Nucleotide salvage pathway in Grimontia hollisae CIP 101886
Subsystem of AGORA 1.03 Grimontia hollisae CIP 101886, a genome-scale metabolic model of Grimontia hollisae CIP 101886. It holds 4 reactions and 4 genes.

1. Adenine Phosphoribosyltransferase (ADPT), EC 2.4.2.7, 2.4.2.8
   Adenine + 5-Phospho-alpha-D-ribose 1-diphosphate → AMP + Diphosphate  (cytosol)
   Genes: g.2925.peg.2034

2. Guanine Phosphoribosyltransferase (GUAPRT), EC 2.4.2.22, 2.4.2.7, 2.4.2.8
   Guanine + 5-Phospho-alpha-D-ribose 1-diphosphate → GMP + Diphosphate  (cytosol)
   Genes: g.2925.peg.3149 or g.2925.peg.479

3. Hypoxanthine Phosphoribosyltransferase (Hypoxanthine) (HXPRT), EC 2.4.2.8
   Hypoxanthine + 5-Phospho-alpha-D-ribose 1-diphosphate → IMP + Diphosphate  (cytosol)
   Genes: g.2925.peg.3149

4. uracil phosphoribosyltransferase (UPPRT), EC 2.4.2.9
   5-Phospho-alpha-D-ribose 1-diphosphate + uracil → Diphosphate + UMP  (cytosol)
   Genes: g.2925.peg.2975 and unknown gene

Genes: g.2925.peg.2034, g.2925.peg.3149, g.2925.peg.479, g.2925.peg.2975